AGORA2 Lactobacillus plantarum 16: genome-scale metabolic model of Lactobacillus plantarum 16 (version 2.01)
AGORA2 reconstructs the metabolism of human-associated microbes: drafts from KBase/ModelSEED refined with the DEMETER pipeline (Heinken et al. 2023, PMID 36658342).

The model has 1587 reactions, 1531 metabolites and 1250 genes. Metabolites by compartment: cytoplasm 1357, extracellular 174.
Reactions are grouped by the subsystem they have in other AGORA2 strains.

Subsystems (reactions, genes):
- Exchange/demand reaction: 189, 123
- Transport, extracellular: 181, 191
- Glycerophospholipid metabolism: 177, 70
- Fatty acid synthesis: 91, 6
- Nucleotide interconversion: 72, 57
- Cell wall biosynthesis: 70, 56
- Xenobiotics metabolism: 40, 40
- Glycolysis/gluconeogenesis: 34, 85
- Folate metabolism: 27, 31
- Methionine and cysteine metabolism: 26, 49
- Pentose phosphate pathway: 25, 40
- Pyruvate metabolism: 22, 67
- Arginine and proline metabolism: 22, 30
- Pyrimidine synthesis: 22, 20
- Ubiquinone and other terpenoid-quinone biosynthesis: 21, 4
- Fructose and mannose metabolism: 21, 36
- Starch and sucrose metabolism: 19, 24
- Peptide metabolism: 18, 3
- Flavonoid, isoflavonoid, and polyphenol metabolism: 17, 23
- Glycine, serine, alanine, and threonine metabolism: 17, 29
- Aminosugar metabolism: 15, 25
- Histidine metabolism: 15, 17
- Tryptophan metabolism: 14, 14
- Pentose and glucuronate interconversions: 14, 22
- Lysine metabolism: 13, 16
- Miscellaneous: 13, 34
- Vitamin B2 metabolism: 13, 22
- Respiration: 13, 23
- NAD metabolism: 13, 15
- Terpenoid backbone biosynthesis: 12, 12
- Phenylalanine metabolism: 12, 22
- Tyrosine metabolism: 11, 41
- Purine catabolism: 11, 12
- Vitamin B12 metabolism: 11, 2
- Valine, leucine, and isoleucine metabolism: 11, 7
- Purine synthesis: 11, 14
- Thiamine metabolism: 11, 16
- CoA synthesis: 10, 12
- Pyrimidine catabolism: 10, 10
- Propanoate metabolism: 10, 31
- Vitamin B6 metabolism: 10, 15
- Alanine and aspartate metabolism: 10, 16
- Galactose metabolism: 10, 19
- Glyoxylate and dicarboxylate metabolism: 10, 15
- Plant polysaccharide degradation: 9, 9
- Urea cycle: 9, 14
- Sphingolipid metabolism: 8, 6
- Bile acid metabolism: 8, 3
- Beta-alanine metabolism: 7, 13
- Citric acid cycle: 7, 16
- Squalene and cholesterol synthesis: 7, 16
- Sulfur metabolism: 6, 13
- Glutamate metabolism: 6, 7
- Glutathione metabolism: 6, 13
- Nucleotide sugar metabolism: 6, 12
- Heme synthesis: 6, 1
- Aminobenzoate degradation: 5, 5
- Benzoate degradation: 4, 7
- Zeatin biosynthesis: 4, 4
- Nucleotide salvage pathway: 4, 10
- Biotin metabolism: 4, 9
- Cholesterol metabolism: 4, 7
- O-glycan degradation: 4, 1
- Vitamin A metabolism: 4, 14
- Selenoamino acid metabolism: 4, 6
- Inositol phosphate metabolism: 4, 2
- Fatty acid oxidation: 3, 6
- Butanoate metabolism: 3, 4
- N-glycan degradation: 3, 2
- Toluene degradation: 3, 3
- Drug metabolism: 3, 2
- Vitamin C metabolism: 3, 2
- Others: 3, 7
- Chlorocyclohexane and chlorobenzene degradation: 2, 3
- Xylene degradation: 2, 3
- Cyanoamino acid metabolism: 2, 3
- Atrazine degradation: 2, 3
- Methane metabolism: 2, 1
- Ascorbate and aldarate metabolism: 2, 3
- tRNA Charging: 2, 1
- Geraniol degradation: 2, 4
- Bile acid synthesis: 2, 15
- Lipopolysaccharide biosynthesis: 2, 3
- Histone phosphorylation: 2, 8
- Limonene and pinene degradation: 2, 2
- Unassigned: 2, 7
- Phosphonate and phosphinate metabolism: 1, 1
- Caffeine metabolism: 1, 1
- Caprolactam degradation: 1, 1
- Heparan sulfate degradation: 1, 1
- Tetrahydrobiopterin metabolism: 1, 1
- Glycosphingolipid metabolism: 1, 1
- Arachidonic acid metabolism: 1, 2
- Biosynthesis of siderophore group nonribosomal peptides: 1, 2
- C5-branched dibasic acid metabolism: 1, 2
- Primary amine metabolism: 1, 1
- Chloroalkane and chloroalkene degradation: 1, 1
- Aminophosphonate metabolism: 1, 2
- Oxidative phosphorylation: 1, 2
- Lipoate metabolism: 1, 2
- Carbon fixation in photosynthetic organisms: 1, 2
- Isoquinoline alkaloid biosynthesis: 1, 1
- Taurine and hypotaurine metabolism: 1, 1
- ROS detoxification: 1, 3
- CoA catabolism: 1, 1
- Reactions with no subsystem: 1, 0